Pathway: Degradation of flavonoids - Haloarcula marismortui ATCC 43049
KEGG pathway hma00946
Organism: Haloarcula marismortui ATCC 43049 (Prokaryotes > Archaea > Methanobacteriota > Haloarcula)
Projected from a reference pathway through KEGG orthologs, so not all of it need apply to this organism.
Class: Metabolism > Biosynthesis of other secondary metabolites

Reactions
Daidzin => Daidzein. Daidzin + H2O <=> Daidzein + beta-D-Glucose (R13051, EC 3.2.1.21). Catalysed by beta-glucosidase: bglX-1 (rrnAC0173), bglX-2 (rrnAC1113).
Genistin => Genistein. Genistin + H2O <=> Genistein + beta-D-Glucose (R13052, EC 3.2.1.21). Catalysed by beta-glucosidase: bglX-1, bglX-2.
Isoquercitrin => Quercetin. Isoquercitrin + H2O <=> Quercetin + beta-D-Glucose (R13065, EC 3.2.1.21). Catalysed by beta-glucosidase: bglX-1, bglX-2.
Naringenin 7-O-beta-D-glucoside => Naringenin. Naringenin 7-O-beta-D-glucoside + H2O <=> Naringenin + beta-D-Glucose (R13081, EC 3.2.1.21). Catalysed by beta-glucosidase: bglX-1, bglX-2.
